32021.6 (emmamglass/Bacterial_Pathogens_GENRE_Database): Glutathione metabolism
Organism: Campylobacter jejuni subsp. doylei
9 reactions and 7 genes.
The model file names no subsystems; reactions are grouped by the subsystem or pathway that their identifiers have in BiGG, VMH, KEGG or MetaCyc, so a group may be only a fragment of its pathway.
The model names genes by KEGG entries, such as cjd:JJD26997_1399. These are probably homologs, not this organism's own genes.

1. Isocitrate Dehydrogenase (Nadp+) (rxn33806_c), EC 1.1.1.42
   NADP + Isocitrate -> NADPH + CO2 + 2-Oxoglutarate  (cytosol)
   Genes: cjd:JJD26997_1399

2. 5-OXOPROLINASE-(ATP-HYDROLYSING)-RXN (rxn30590_c), EC 3.5.2.9
   5-Oxoproline + 2 H2O + ATP <-> ADP + Phosphate + L-Glutamate + H+  (cytosol)
   Genes: pls:VT03_29825

3. (5-Glutamyl)-peptide:amino-acid 5-glutamyltransferase (rxn11997_c), EC 2.3.2.2
   R-S-Glutathione + H2O <-> R-S-Cysteinylglycine + L-Glutamate  (cytosol)
   Genes: cjd:JJD26997_0042

4. Glutathione Gamma-Glutamylaminopeptidase (rxn33431_c), EC 2.3.2.2, 3.4.19.13
   H2O + GSH <-> L-Glutamate + Cys-Gly  (cytosol)
   Genes: cjd:JJD26997_0042

5. L-cysteinylglycine dipeptidase (rxn32991_c), EC 3.4.11.1, 3.4.11.2, 3.4.11.23
   Cys-Gly + H2O <-> Glycine + L-Cysteine  (cytosol)
   Genes: mfun:GXM21_11315 or cjd:JJD26997_0809 or cjd:JJD26997_0885

6. Cytosol Aminopeptidase (rxn31689_c), EC 3.4.11.1, 3.4.11.2, 3.4.11.23
   R-S-Cysteinylglycine + H2O <-> Glycine + R-S-Alanine  (cytosol)
   Genes: mfun:GXM21_11315 or cjd:JJD26997_0809 or cjd:JJD26997_0885

7. Glutathione:L-Amino-Acid 5-Glutamyltransferase (rxn05952_c), EC 2.3.2.2
   L-Amino acid + GSH <-> (5-L-Glutamyl)-L-amino acid + Cys-Gly  (cytosol)
   Genes: cjd:JJD26997_0042

8. gamma-L-Glutamyl-L-cysteinyl-glycine:spermidine ligase (ADP-forming) (rxn01403_c), EC 6.3.1.8, 6.3.1.9
   GSH + Spermidine + ATP -> Glutathionylspermidine + ADP + Phosphate + H+  (cytosol)
   Genes: hpit:NCTC13334_00926

9. gamma-L-Glutamyl-L-cysteinyl-glycine:spermidine amidase (rxn01404_c), EC 3.5.1.-, 3.5.1.78
   H2O + Glutathionylspermidine <-> GSH + Spermidine  (cytosol)
   Genes: hpit:NCTC13334_00926

Genes: cjd:JJD26997_1399, hpit:NCTC13334_00926, mfun:GXM21_11315, cjd:JJD26997_0809, cjd:JJD26997_0885, pls:VT03_29825, cjd:JJD26997_0042